Folate metabolism in Helicobacter pylori NQ4076
Subsystem of AGORA2 Helicobacter pylori NQ4076, a genome-scale metabolic model of Helicobacter pylori NQ4076, version 2.01. It holds 22 reactions and 20 genes.
Reactions are grouped by the subsystem they have in other AGORA2 strains.

- chorismate + L-glutamine -> 4-amino-4-deoxychorismate + L-glutamate in the cytoplasm. 4-amino-4-deoxychorismate synthase (EC 2.6.1.85), encoded by DV70_RS08010 or DV70_RS08010 or DV70_RS04075.
- 4-amino-4-deoxychorismate -> 4-Aminobenzoate + H+ + Pyruvate in the cytoplasm. 4-aminobenzoate synthase (EC 4.1.3.38), encoded by WP_000208799.1 or DV70_RS04075.
- 2-Amino-4-hydroxy-6-hydroxymethyl-7,8-dihydropteridine + 4-Aminobenzoate -> Dihydropteroate + H2O in the cytoplasm. dihydropteroate synthase (EC 2.5.1.15), encoded by DV70_RS07760 or WP_000636032.1 or WP_000570930.1.
- ATP + Dihydropteroate + L-glutamate -> ADP + 7,8-Dihydrofolate + H+ + phosphate in the cytoplasm. dihydrofolate synthase (EC 6.3.2.12), encoded by DV70_RS09030 and DV70_RS09030.
- 7,8-Dihydrofolate + NADP+ <-> Folate + NADPH in the cytoplasm. dihydrofolate reductase (EC 1.5.1.3), encoded by DV70_RS07760.
- 7,8-Dihydrofolate + H+ + NADPH <-> NADP+ + 5,6,7,8-Tetrahydrofolate in the cytoplasm. Dihydrofolate Reductase (EC 1.5.1.3), encoded by DV70_RS07760.
- 5-formyltetrahydrofolate(2-) + L-glutamate <-> H+ + N-Formyl-L-glutamate + 5,6,7,8-Tetrahydrofolate in the cytoplasm. 5-Formyltetrahydrofolate:L-glutamate N-formiminotransferase, encoded by WP_001223526.1 or DV70_RS03390.
- ATP + L-glutamate + 5,6,7,8-Tetrahydrofolate -> ADP + H+ + phosphate + Tetrahydrofolyl-[Glu](2) in the cytoplasm. TetrahydrofolateL-glutamate gamma-ligase (ADP-forming) (EC 6.3.2.17), encoded by DV70_RS09030 and DV70_RS09030.
- 5-Formiminotetrahydrofolate + L-glutamate <-> N-Formimidoyl-L-glutamate + H+ + 5,6,7,8-Tetrahydrofolate in the cytoplasm. Glutamate formiminotransferase (EC 2.1.2.5) @ Glutamate formyltransferase, encoded by WP_001223526.1 or DV70_RS03390.
- 2-Amino-4-hydroxy-6-hydroxymethyl-7,8-dihydropteridine diphosphate + 4-Aminobenzoate -> Dihydropteroate + Diphosphate in the cytoplasm. dihydropteroate synthase (EC 2.5.1.15), encoded by WP_000636032.1 or DV70_RS07760 or WP_000570930.1.
- 10-Formyltetrahydrofolate + ATP + 4 L-glutamate -> 10-formyltetrahydrofolate-[Glu](5) + ADP + 3 H2O + H+ + phosphate in the cytoplasm. Folylpolyglutamate Synthetase (10Fthf) (EC 6.3.2.17), encoded by DV70_RS09030 and DV70_RS09030.
- meso-2,6-Diaminoheptanedioate + H2O + NADP+ <-> H+ + L-2-Amino-6-oxopimelate + NADPH + Ammonium in the cytoplasm. Meso-diaminopimelate D-dehydrogenase (EC 1.4.1.16), encoded by WP_000289203.1.
- Dihydroneopterin -> 2-Amino-4-hydroxy-6-hydroxymethyl-7,8-dihydropteridine + glycolaldehyde in the cytoplasm. dihydroneopterin aldolase (EC 4.1.2.25), encoded by DV70_RS06460 or DV70_RS09845 or WP_000850888.1.
- 2-Amino-4-hydroxy-6-hydroxymethyl-7,8-dihydropteridine + ATP -> 2-Amino-4-hydroxy-6-hydroxymethyl-7,8-dihydropteridine diphosphate + AMP + H+ in the cytoplasm. 2-amino-4-hydroxy-6-hydroxymethyldihydropteridine diphosphokinase (EC 2.7.6.3), encoded by DV70_RS04655.
- 5-formyltetrahydrofolate(2-) + ATP -> ADP + 5,10-Methenyltetrahydrofolate + phosphate in the cytoplasm. 5-Formethyltetrahydrofolate Cyclo-Ligase (EC 6.3.3.2), encoded by DV70_RS06230 or WP_000816616.1.
- H2O + 5,10-Methenyltetrahydrofolate <-> 10-Formyltetrahydrofolate + H+ in the cytoplasm. Methenyltetrahydrofolate Cyclohydrolase (EC 3.5.4.9), encoded by DV70_RS05360 and DV70_RS05360.
- 10-Formyltetrahydrofolate + H2O -> Formate + H+ + 5,6,7,8-Tetrahydrofolate in the cytoplasm. formyltetrahydrofolate deformylase (EC 3.5.1.10), encoded by DV70_RS09440 or WP_000889138.1.
- 5,10-Methylenetetrahydrofolate + NADP+ <-> 5,10-Methenyltetrahydrofolate + NADPH in the cytoplasm. Methylenetetrahydrofolate Dehydrogenase (NADP) (EC 1.5.1.5), encoded by DV70_RS05360 and DV70_RS05360.
- GTP + H2O -> Formamidopyrimidine nucleoside triphosphate in the cytoplasm. GTP 7, 8-8, 9-Dihydrolase (EC 3.5.4.16), encoded by DV70_RS07025.
- Formamidopyrimidine nucleoside triphosphate + H2O -> 2,5-Diaminopyrimidine nucleoside triphosphate + Formate + H+ in the cytoplasm. Formamidopyrimidine Nucleoside Triphosphate 7, 8-8, 9-Dihydrolase (EC 3.5.4.16), encoded by DV70_RS07025.
- 2,5-Diaminopyrimidine nucleoside triphosphate -> 2,5-Diamino-6-(5-triphosphoryl-3,4-trihydroxy-2-oxopentyl)- amino-4-oxopyrimidine in the cytoplasm. GTP 7, 8-8, 9-Dihydrolase (EC 3.5.4.16), encoded by DV70_RS07025.
- 7,8-dihydroneopterin 3-triphosphate(4-) + H2O -> 2,5-Diamino-6-(5-triphosphoryl-3,4-trihydroxy-2-oxopentyl)- amino-4-oxopyrimidine in the cytoplasm. 2-Amino-4-Hydroxy-6- (Erythro-1, 2, 3-Trihydroxypropyl) Dihydropteridine Triphosphate 7, 8-8, 9-Dihydrolase (EC 3.5.4.16), encoded by DV70_RS07025.